Valine, leucine and isoleucine degradation in Staphylococcus haemolyticus JCSC1435
Subsystem of 279808.8 (emmamglass/PATHGENN), a genome-scale metabolic model of Staphylococcus haemolyticus JCSC1435. It holds 14 reactions and 12 genes.
The model file names no subsystems; reactions are grouped by the subsystem or pathway that their identifiers have in BiGG, VMH, KEGG or MetaCyc, so a group may be only a fragment of its pathway.
Gene identifiers with a prefix, such as rhj:HZY79_16025, appear to be sequence matches in KEGG and can belong to other species.

reaction | equation | compartment | EC | gene rule | PMID
3-Hydroxy-2-methylpropanoate:NAD+ oxidoreductase | (2R)-3-hydroxy-2-methylpropanoate + NAD <=> (2S)-2-methyl-3-oxopropanoate + NADH + H+ | cytosol | 1.1.1.31, 1.1.1.35 | rhj:HZY79_16025 or agg:C1N71_08175 | -
Isovaleryl-Coa Dehydrogenase | Isovaleryl-CoA + FAD <=> Dimethylacryloyl-CoA + FADH2 | cytosol | 1.3.8.4, 1.3.99.10, 1.3.99.3 | boz:DBV39_08730 | -
Enoyl-Coa Hydratase, 3-Hydroxyisovaleryl-Coa Forming | H2O + Dimethylacryloyl-CoA <=> 3-Hydroxyisovaleryl-CoA | cytosol | 4.2.1.17 | dex:HWD60_13890 | -
Valine Transaminase | L-Valine + 2-Oxoglutarate <=> L-Glutamate + 3-Methyl-2-oxobutanoate | cytosol | 2.6.1.42, 2.6.1.6 | sha:SH2449 | -
Isoleucine Transaminase | L-Isoleucine + 2-Oxoglutarate <=> 3MOP + L-Glutamate | cytosol | 2.6.1.42 | sha:SH2449 | -
BRANCHED-CHAINAMINOTRANSFERLEU-RXN | L-Leucine + 2-Oxoglutarate <=> 4MOP + L-Glutamate | cytosol | 2.6.1.42, 2.6.1.6, 2.6.1.67 | sha:SH2449 | -
3-methyl-2-oxobutanoate dehydrogenase, 4-Methyl-2-oxopentanoate transforming | TPP + H+ + 4MOP <=> 3-Methyl-1-hydroxybutyl-TPP + CO2 | cytosol | 1.2.4.4 | sha:SH1399 or sta:STHERM_c19760 or sha:SH1398 | -
3-methyl-2-oxobutanoate dehydrogenase, 3-Methyl-2-oxopentanoate transforming | TPP + H+ + 3MOP <=> 2-Methyl-1-hydroxybutyl-TPP + CO2 | cytosol | 1.2.4.4 | sha:SH1399 or sta:STHERM_c19760 or sha:SH1398 | -
3-methyl-2-oxobutanoate dehydrogenase | TPP + H+ + 3-Methyl-2-oxobutanoate <=> CO2 + 2-Methyl-1-hydroxypropyl-TPP | cytosol | 1.2.4.4 | sha:SH1399 or sta:STHERM_c19760 or sha:SH1398 | -
3-methyl-2-oxobutanoate dehydrogenase, 2-Methyl-1-hydroxypropyl-ThPP transforming | 2-Methyl-1-hydroxypropyl-TPP + Lipoamide <=> TPP + S-(2-Methylpropionyl)-dihydrolipoamide | cytosol | 1.2.4.4 | sha:SH1399 or sta:STHERM_c19760 or sha:SH1398 | -
Dihydrolipoyllysine-Residue (2-Methylpropanoyl)Transferase, Isobutyryl-Coa Forming | CoA + S-(2-Methylpropionyl)-dihydrolipoamide <=> Isobutyryl-CoA + Dihydrolipoamide | cytosol | 2.3.1.168 | sha:SH1400 | -
(S)-3-Hydroxyisobutyryl-CoA hydro-lyase | Methacrylyl-CoA + H2O <=> (S)-3-Hydroxyisobutyryl-CoA | cytosol | 4.2.1.17 | dex:HWD60_13890 | -
Unsaturated Acyl-Coa Hydratase | 2-methyl-3-hydroxy-butyryl-CoA <=> Tiglyl-CoA + H2O | cytosol | 4.2.1.17 | dex:HWD60_13890 | -
(S)-Methylmalonate semialdehyde:NAD+ oxidoreductase | 3-Oxo-2-methylpropanoate + H2O + NAD <=> Methylmalonate + NADH + 2 H+ | cytosol | 1.2.1.3 | sha:SH0913 or sha:SH1033 or sha:SH0547 | -

Genes: rhj:HZY79_16025, agg:C1N71_08175, boz:DBV39_08730, sha:SH2449, dex:HWD60_13890, sha:SH1399, sta:STHERM_c19760, sha:SH1398, sha:SH0913, sha:SH1033, sha:SH0547, sha:SH1400